GCF_001718855.1 (allons42/eBiota): Lipids
Organism: an organism or community that the file does not name
7 reactions and 7 genes.
The model file names no subsystems; reactions are grouped by the subsystem or pathway that their identifiers have in BiGG, VMH, KEGG or MetaCyc, so a group may be only a fragment of its pathway.

- Acetyl-CoA + Decanoyl CoA <=> 3-Oxododecanoyl-CoA + Coenzyme A in the cytosol. Acetyl CoA C acyltransferase  decanoyl CoA (EC 2.3.1.16), encoded by WP_059627159.1.
- Acetyl-CoA + Dodecanoyl CoA n C120CoA <=> 3-Oxotetradecanoyl-CoA + Coenzyme A in the cytosol. Acetyl CoA C acyltransferase  dodecanoyl CoA, encoded by WP_059627159.1.
- O2 + 2 2-Methylbutanoyl-CoA => 2 H2O + 2 Trans-2-Methylbut-2-enoyl-CoA in the cytosol. Acyl CoA dehydrogenase  2 methylbutnoyl CoA (EC 1.3.99.2), encoded by WP_069270567.1 or WP_069271874.1.
- Nicotinamide adenine dinucleotide + Decanoyl CoA <=> Trans-Dec-2-enoyl-CoA + H+ + Nicotinamide adenine dinucleotide - reduced in the cytosol. Acyl CoA dehydrogenase  decanoyl CoA (EC 1.1.1, 1.3.99.3), encoded by WP_069269611.1.
- Nicotinamide adenine dinucleotide + Dodecanoyl CoA n C120CoA <=> H+ + Nicotinamide adenine dinucleotide - reduced + Trans Dodec 2 enoyl CoA in the cytosol. Acyl CoA dehydrogenase  dodecanoyl CoA, encoded by WP_069269611.1.
- Nicotinamide adenine dinucleotide + 3-Hydroxy-2-methylpropanoate => H+ + Nicotinamide adenine dinucleotide - reduced + S Methylmalonate semialdehyde in the cytosol. 3 hydroxyacyl CoA dehydrogenase, encoded by WP_069270534.1.
- Acetyl-CoA + 17 H+ + 6 Malonyl-CoA + 12 Nicotinamide adenine dinucleotide phosphate - reduced => 6 CO2 + 7 Coenzyme A + 5 H2O + 12 Nicotinamide adenine dinucleotide phosphate + Tetradecanoate (n-C14:0) in the cytosol. B-ketoacyl synthetase (n-C14:0) (EC 2.3.1.41), encoded by WP_042586318.1 and WP_069270050.1.